Pyruvate metabolism in Bacteroides pyogenes F0041
Subsystem of AGORA2 Bacteroides pyogenes F0041, a genome-scale metabolic model of Bacteroides pyogenes F0041, version 2.01. It holds 10 reactions and 9 genes.

1. acetate kinase (ACKr), EC 2.7.2.1
   Acetate + ATP ⇌ Acetyl phosphate + ADP  (cytosol)
   Genes: HMPREF1981_RS08080

2. phosphotransacetylase (PTAr), EC 2.3.1.8
   Acetyl-CoA + hydrogenphosphate ⇌ Acetyl phosphate + Coenzyme A  (cytosol)
   Genes: HMPREF1981_RS08075

3. D-Lactate dehydrogenase irreversible (D_LACD), EC 1.1.2.4, 1.1.2.5
   2 Ferricytochrome c + D-lactate → 2 Ferrocytochrome C + 2 proton + Pyruvate  (cytosol)
   Genes: HMPREF1981_RS02230

4. D-Lactate Dehydrogenase (LDH_D), EC 1.1.1.28
   D-lactate + Nicotinamide adenine dinucleotide ⇌ proton + Nicotinamide adenine dinucleotide - reduced + Pyruvate  (cytosol)
   Genes: HMPREF1981_RS02230

5. pyruvate formate lyase (PFL), EC 2.3.1.54
   Coenzyme A + Pyruvate → Acetyl-CoA + Formate  (cytosol)
   Genes: HMPREF1981_RS04735 or HMPREF1981_RS04730

6. Pyruvate-flavodoxin oxidoreductase (EC 1.2.7.-) (POR4), EC 1.2.7.1
   Acetyl-CoA + Carbon dioxide + Reduced ferredoxin ⇌ Coenzyme A + Oxidized ferredoxin + proton + Pyruvate  (cytosol)
   Genes: HMPREF1981_RS12855

7. D-lactate dehydrogenase (LDH_D2), EC 1.1.2.4
   D-lactate + Ubiquinone-8 → Pyruvate + Ubiquinol-8  (cytosol)
   Genes: HMPREF1981_RS02230

8. Malic Enzyme (NADP) (ME2), EC 1.1.1.40
   L-malate + Nicotinamide adenine dinucleotide phosphate → Carbon dioxide + Nicotinamide adenine dinucleotide phosphate - reduced + Pyruvate  (cytosol)
   Genes: HMPREF1981_RS14315

9. Methylglyoxal Synthase (MGSA), EC 4.2.3.3
   Dihydroxyacetone phosphate → methylglyoxal + hydrogenphosphate  (cytosol)
   Genes: HMPREF1981_RS00105

10. Lactoylglutathione Lyase (LGTHL), EC 4.4.1.5
   Reduced glutathione + methylglyoxal → (R)-S-lactoylglutathionate(1-)  (cytosol)
   Genes: HMPREF1981_RS02205

Genes: HMPREF1981_RS08080, HMPREF1981_RS02230, HMPREF1981_RS02205, HMPREF1981_RS14315, HMPREF1981_RS00105, HMPREF1981_RS04735, HMPREF1981_RS04730, HMPREF1981_RS12855, HMPREF1981_RS08075